One subsystem of AGORA2 Staphylococcus aureus M0586, a genome-scale metabolic model of Staphylococcus aureus M0586, version 2.01: 8 reactions and 8 genes.

- L-Aspartate 4-semialdehyde + Pyruvate ⇌ 4-hydroxy-tetrahydrodipicolinate + Water + proton in the cytosol. 4-hydroxy-tetrahydrodipicolinate synthase, encoded by 1158538.3.2045.peg.
- 4-hydroxy-tetrahydrodipicolinate + proton + Nicotinamide adenine dinucleotide - reduced ⇌ Water + Nicotinamide adenine dinucleotide + 2,3,4,5-Tetrahydrodipicolinate in the cytosol. 4-hydroxy-tetrahydrodipicolinate reductase, encoded by 1158538.3.2046.peg.
- L-glutamate + Water + proton + 2,3,4,5-Tetrahydrodipicolinate → LL-2,6-Diaminoheptanedioate + 2-Oxoglutarate in the cytosol. L,L-diaminopimelate aminotransferase (irreversible), encoded by 1158538.3.2047.peg.
- LL-2,6-Diaminoheptanedioate ⇌ meso-2,6-Diaminoheptanedioate in the cytosol. diaminopimelate epimerase (EC 5.1.1.7), encoded by UIO_RS14295.
- meso-2,6-Diaminoheptanedioate + proton → Carbon dioxide + L-lysine in the cytosol. diaminopimelate decarboxylase (EC 4.1.1.20), encoded by 1158538.3.2381_21.peg.
- proton + L-lysine → 1,5-Diaminopentane + Carbon dioxide in the cytosol. lysine decarboxylase (EC 4.1.1.18), encoded by UIO_RS09660.
- 2-Oxoglutarate + N6-Acetyl-LL-2,6-diaminoheptanedioate ⇌ N Acetyl L 2 amino 6 oxopimelate + L-glutamate in the cytosol. Acetyl-L,L-diaminopimelate aminotransferase (EC 2.6.1.-), encoded by 1158538.3.2048.peg.
- Water + N6-Acetyl-LL-2,6-diaminoheptanedioate → LL-2,6-Diaminoheptanedioate + Acetate in the cytosol. N-acetyl-L,L-diaminopimelate deacetylase irreversible, encoded by 1158538.3.2049_18.peg.

Subsystem: Lysine metabolism